Nucleotide Salvage Pathway in Pseudomonas putida PA14H7
Subsystem of EMBL GEMs Pseudomonas putida PA14H7, a genome-scale metabolic model of Pseudomonas putida PA14H7. It holds 81 reactions and 63 genes.
The model file names no subsystems; reactions are grouped by the subsystem or pathway that their identifiers have in BiGG, VMH, KEGG or MetaCyc, so a group may be only a fragment of its pathway.

1. Adenylate kinase, EC 2.7.4.3
   AMP + ATP ⇌ 2 ADP  (cytosol)
   Genes: WP_038996772.1

2. Adenylate cyclase, EC 4.6.1.1
   ATP → CAMP + Diphosphate  (cytosol)
   Genes: WP_038995663.1 or WP_038998083.1

3. 3',5'-cyclic-nucleotide phosphodiesterase, EC 3.1.4.53
   CAMP + H2O → AMP + H+  (cytosol)
   Genes: WP_038996614.1 or WP_038997471.1 or WP_038997772.1

4. ADPribose diphosphatase, EC 3.6.1.13
   ADPribose + H2O → AMP + 2 H+ + Alpha-D-Ribose 5-phosphate  (cytosol)
   Genes: WP_038994507.1 or WP_038996833.1 or WP_038997473.1 or WP_038998207.1

5. AMP nucleosidase, EC 3.2.2.4
   AMP + H2O → Adenine + Alpha-D-Ribose 5-phosphate  (cytosol)
   Genes: WP_052251624.1

6. Adenine phosphoribosyltransferase, EC 2.4.2.8
   Adenine + 5-Phospho-alpha-D-ribose 1-diphosphate → AMP + Diphosphate  (cytosol)
   Genes: WP_038996275.1

7. Ap4A synthetase, EC 2.7.7
   2 ATP + H+ → P1,P4-Bis(5'-adenosyl) tetraphosphate + Diphosphate  (cytosol)

8. Ap4A hydrolase, EC 3.6.1.41
   P1,P4-Bis(5'-adenosyl) tetraphosphate + H2O → 2 ADP + 2 H+  (cytosol)
   Genes: WP_038998439.1

9. ATP amine hydrolysis (spontaneous), EC 3.5.4.18
   ATP + H+ + H2O → ITP + Ammonium  (cytosol)
   Genes: none (spontaneous)

10. Nucleoside-triphosphatase (ITP), EC 3.6.1.5
   H2O + ITP → H+ + IDP + Phosphate  (cytosol)
   Genes: WP_038997456.1

11. Nucleoside triphosphate pyrophosphorylase (itp), EC 3.6.1.8
   H2O + ITP → H+ + IMP + Diphosphate  (cytosol)
   Genes: WP_038997654.1

12. 5'-nucleotidase (IMP), EC 3.1.3.5
   H2O + IMP → Inosine + Phosphate  (cytosol)
   Genes: WP_038996716.1

13. Inosine hydrolase, EC 3.2.2.8
   H2O + Inosine → Hypoxanthine + D-Ribose  (cytosol)
   Genes: WP_038994574.1

14. Hypoxanthine phosphoribosyltransferase (Hypoxanthine), EC 2.4.2.8
   Hypoxanthine + 5-Phospho-alpha-D-ribose 1-diphosphate → IMP + Diphosphate  (cytosol)
   Genes: WP_010225758.1

15. Purine-nucleoside phosphorylase (Deoxyinosine), EC 2.4.2.4
   Deoxyinosine + Phosphate ⇌ 2-Deoxy-D-ribose 1-phosphate + Hypoxanthine  (cytosol)

16. Purine-nucleoside phosphorylase (Deoxyguanosine), EC 2.4.2.4
   Deoxyguanosine + Phosphate ⇌ 2-Deoxy-D-ribose 1-phosphate + Guanine  (cytosol)

17. Guanine deaminase, EC 3.5.4.3
   Guanine + H+ + H2O → Ammonium + Xanthine  (cytosol)
   Genes: WP_038996289.1

18. Xanthine dehydrogenase, EC 1.17.1.4
   H2O + NAD+ + Xanthine → H+ + NADH + Urate  (cytosol)
   Genes: WP_038994963.1

19. Xanthine phosphoribosyltransferase, EC 2.4.2.8
   5-Phospho-alpha-D-ribose 1-diphosphate + Xanthine → Diphosphate + Xanthosine 5'-phosphate  (cytosol)
   Genes: WP_010225834.1

20. 5'-nucleotidase (XMP), EC 3.1.3.5
   H2O + Xanthosine 5'-phosphate → Phosphate + Xanthosine  (cytosol)
   Genes: WP_038996716.1

21. Xanthosine hydrolase, EC 3.2.2.1
   H2O + Xanthosine → D-Ribose + Xanthine  (cytosol)
   Genes: WP_038994574.1

22. Guanine phosphoribosyltransferase, EC 2.4.2.8
   Guanine + 5-Phospho-alpha-D-ribose 1-diphosphate → GMP + Diphosphate  (cytosol)
   Genes: WP_010225758.1

23. Guanylate kinase (GMP:ATP), EC 2.7.4.8
   ATP + GMP ⇌ ADP + GDP  (cytosol)
   Genes: WP_038998022.1

24. 5'-nucleotidase (GMP), EC 3.1.3.5
   GMP + H2O → Guanosine + Phosphate  (cytosol)
   Genes: WP_038996716.1

25. Cytosine deaminase, EC 3.5.4.1
   Cytosine + H+ + H2O → Ammonium + Uracil  (cytosol)
   Genes: WP_038995927.1 or WP_038996860.1 or WP_038999307.1

26. Uracil phosphoribosyltransferase, EC 2.4.2.9
   5-Phospho-alpha-D-ribose 1-diphosphate + Uracil → Diphosphate + UMP  (cytosol)
   Genes: WP_038997157.1 or WP_038997541.1

27. 5'-nucleotidase (UMP), EC 3.1.3.5
   H2O + UMP → Phosphate + Uridine  (cytosol)
   Genes: WP_038996716.1 or WP_038998070.1

28. Uridine kinase (GTP:Uridine), EC 2.7.1.48
   GTP + Uridine → GDP + H+ + UMP  (cytosol)

29. UMP kinase, EC 2.7.4.4
   ATP + UMP ⇌ ADP + UDP  (cytosol)
   Genes: WP_038614006.1 or WP_038994044.1

30. Cytidylate kinase (CMP), EC 2.7.4.25
   ATP + CMP ⇌ ADP + CDP  (cytosol)
   Genes: WP_038994044.1

31. Nucleoside-diphosphate kinase (ATP:CDP), EC 2.7.4.6
   ATP + CDP ⇌ ADP + CTP  (cytosol)
   Genes: WP_007964426.1

32. Nucleoside-triphosphatase (CTP), EC 3.6.1.5
   CTP + H2O → CDP + H+ + Phosphate  (cytosol)
   Genes: WP_038997456.1

33. Ribonucleoside-diphosphate reductase (CDP), EC 1.17.4.1
   CDP + Reduced thioredoxin → DCDP + H2O + Oxidized thioredoxin  (cytosol)
   Genes: WP_038998114.1 or (WP_038993884.1 and WP_038993885.1)

34. Cytidylate kinase (dCMP), EC 2.7.4.25
   ATP + DCMP ⇌ ADP + DCDP  (cytosol)
   Genes: WP_038994044.1

35. Nucleoside-diphosphate kinase (ATP:dCDP), EC 2.7.4.6
   ATP + DCDP ⇌ ADP + DCTP  (cytosol)
   Genes: WP_007964426.1

36. DCTP deaminase, EC 3.5.4.13
   DCTP + H+ + H2O → DUTP + Ammonium  (cytosol)
   Genes: WP_028943496.1

37. DUTP diphosphatase, EC 3.6.1.23
   DUTP + H2O → DUMP + H+ + Diphosphate  (cytosol)
   Genes: WP_038998032.1

38. 5'-nucleotidase (dUMP), EC 3.1.3.89
   DUMP + H2O → Deoxyuridine + Phosphate  (cytosol)
   Genes: WP_038998070.1

39. Deoxyuridine kinase (ATP:Deoxyuridine), EC 2.7.1.21
   ATP + Deoxyuridine → ADP + DUMP + H+  (cytosol)

40. Thymidylate synthase, EC 2.1.1.45
   DUMP + 5,10-Methylenetetrahydrofolate → 7,8-Dihydrofolate + DTMP  (cytosol)
   Genes: WP_038994214.1 or WP_038997694.1

41. DTMP kinase, EC 2.7.4.9
   ATP + DTMP ⇌ ADP + DTDP  (cytosol)
   Genes: WP_038994161.1 or WP_038995355.1

42. Nucleoside-diphosphate kinase (ATP:dTDP), EC 2.7.4.6
   ATP + DTDP ⇌ ADP + DTTP  (cytosol)
   Genes: WP_007964426.1

43. Nucleoside triphosphate pyrophosphorylase (dttp), EC 3.6.1.19
   DTTP + H2O → DTMP + H+ + Diphosphate  (cytosol)
   Genes: WP_038993911.1

44. 5'-nucleotidase (dTMP), EC 3.1.3.89
   DTMP + H2O → Phosphate + Thymidine  (cytosol)
   Genes: WP_038996716.1 or WP_038998070.1

45. Thymidine kinase (ATP:thymidine), EC 2.7.1.21
   ATP + Thymidine → ADP + DTMP + H+  (cytosol)

46. Nucleoside-diphosphate kinase (ATP:dUDP), EC 2.7.4.6
   ATP + DUDP ⇌ ADP + DUTP  (cytosol)
   Genes: WP_007964426.1

47. Nucleoside triphosphate pyrophosphorylase (dctp), EC 3.6.1.65
   DCTP + H2O → DCMP + H+ + Diphosphate  (cytosol)
   Genes: WP_038993911.1

48. 5'-nucleotidase (dCMP), EC 3.1.3.89
   DCMP + H2O → Deoxycytidine + Phosphate  (cytosol)
   Genes: WP_038996716.1

49. Nucleoside triphosphate pyrophosphorylase (ctp), EC 3.6.1.8
   CTP + H2O → CMP + H+ + Diphosphate  (cytosol)
   Genes: WP_038993911.1

50. Ribonucleoside triphosphate reductase  CTP, EC 1.17.4.2
   CTP + Reduced thioredoxin → DCTP + H2O + Oxidized thioredoxin  (cytosol)
   Genes: WP_038995536.1

51. Diguanylate cyclase
   2 GTP → 2 Diphosphate + Cyclic diguanosine monophosphate  (cytosol)
   Genes: WP_038994615.1 or WP_038995462.1 or WP_038995754.1 or WP_038996383.1 or WP_038996787.1 or WP_038997734.1 or WP_038997957.1 or WP_038998396.1 or WP_038998428.1 or WP_038998876.1 or WP_038998931.1 or WP_038999017.1 or WP_038999716.1 or WP_038999737.1 or WP_052251533.1

52. GTP amine hydrolysis (spontaneous)
   GTP + H+ + H2O → Ammonium + XTP  (cytosol)
   Genes: none (spontaneous)

53. Nucleoside triphosphate pyrophosphorylase (xtp), EC 3.6.1.66
   H2O + XTP → H+ + Diphosphate + Xanthosine 5'-phosphate  (cytosol)
   Genes: WP_038997654.1

54. Linear diguanylate phosphodiesterase
   H2O + 5-Phosphoguanylyl(3->5)guanosine → 2 GMP + H+  (cytosol)

55. Nucleoside-diphosphate kinase (ATP:GDP), EC 2.7.4.6
   ATP + GDP ⇌ ADP + GTP  (cytosol)
   Genes: WP_007964426.1

56. Nucleoside-diphosphate kinase (ATP:UDP), EC 2.7.4.6
   ATP + UDP ⇌ ADP + UTP  (cytosol)
   Genes: WP_007964426.1

57. Nucleoside triphosphate pyrophosphorylase (utp), EC 3.6.1.8
   H2O + UTP → H+ + Diphosphate + UMP  (cytosol)
   Genes: WP_038993911.1

58. Ribonucleoside triphosphate reductase  UTP, EC 1.17.4.2
   Reduced thioredoxin + UTP → DUTP + H2O + Oxidized thioredoxin  (cytosol)
   Genes: WP_038995536.1

59. Nicotinate-nucleotide adenylyltransferase, EC 2.7.7.18
   ATP + H+ + Nicotinate D-ribonucleotide ⇌ Deamino-NAD+ + Diphosphate  (cytosol)
   Genes: WP_038994506.1 or WP_095163182.1

60. 5'-nucleotidase (CMP), EC 3.1.3.91
   CMP + H2O → Cytidine + Phosphate  (cytosol)
   Genes: WP_038996716.1

61. ATP:cytidine 5'-phosphotransferase, EC 2.7.1.48
   ATP + Cytidine → ADP + CMP + H+  (cytosol)

62. 5'-nucleotidase (AMP), EC 3.1.3.5
   AMP + H2O → Adenosine + Phosphate  (cytosol)
   Genes: WP_038996716.1

63. Adenosine deaminase, EC 3.5.4.4
   Adenosine + H+ + H2O → Inosine + Ammonium  (cytosol)
   Genes: WP_038997327.1

64. Nucleoside-triphosphatase (GTP), EC 3.6.5.6
   GTP + H2O → GDP + H+ + Phosphate  (cytosol)
   Genes: WP_038997456.1

65. Nucleoside triphosphate pyrophosphorylase (gtp), EC 3.6.1.8
   GTP + H2O → GMP + H+ + Diphosphate  (cytosol)
   Genes: WP_038993911.1 or WP_038998883.1

66. Nucleoside triphosphate pyrophosphorylase (atp), EC 3.6.1.8
   ATP + H2O → AMP + H+ + Diphosphate  (cytosol)
   Genes: WP_038993911.1

67. Ribonucleoside-diphosphate reductase (ADP), EC 1.17.4.1
   ADP + Reduced thioredoxin → DADP + H2O + Oxidized thioredoxin  (cytosol)
   Genes: WP_038998114.1 or (WP_038993884.1 and WP_038993885.1)

68. Deoxyadenylate kinase, EC 2.7.4.3
   ATP + DAMP ⇌ ADP + DADP  (cytosol)
   Genes: WP_038996772.1 or WP_038998435.1

69. Nucleoside-diphosphate kinase (ATP:dADP), EC 2.7.4.6
   ATP + DADP ⇌ ADP + DATP  (cytosol)
   Genes: WP_007964426.1

70. Nucleoside triphosphate pyrophosphorylase (datp), EC 3.6.1.19
   DATP + H2O → DAMP + H+ + Diphosphate  (cytosol)
   Genes: WP_038993911.1

71. 5'-nucleotidase (dAMP), EC 3.1.3.89
   DAMP + H2O → Deoxyadenosine + Phosphate  (cytosol)
   Genes: WP_038996716.1

72. Deoxyadenosine deaminase, EC 3.5.4.4
   Deoxyadenosine + H+ + H2O → Deoxyinosine + Ammonium  (cytosol)
   Genes: WP_038997327.1

73. Ribonucleoside-diphosphate reductase (GDP), EC 1.17.4.1
   GDP + Reduced thioredoxin → DGDP + H2O + Oxidized thioredoxin  (cytosol)
   Genes: WP_038998114.1 or (WP_038993884.1 and WP_038993885.1)

74. Deoxyguanylate kinase (dGMP:ATP), EC 2.7.4.8
   ATP + DGMP ⇌ ADP + DGDP  (cytosol)
   Genes: WP_038998022.1

75. Nucleoside-diphosphate kinase (ATP:dGDP), EC 2.7.4.6
   ATP + DGDP ⇌ ADP + DGTP  (cytosol)
   Genes: WP_007964426.1

76. Nucleoside triphosphate pyrophosphorylase (dgtp), EC 3.6.1.19
   DGTP + H2O → DGMP + H+ + Diphosphate  (cytosol)
   Genes: WP_038993911.1 or WP_038998883.1

77. 5'-nucleotidase (dGMP), EC 3.1.3.89
   DGMP + H2O → Deoxyguanosine + Phosphate  (cytosol)
   Genes: WP_038996716.1

78. Nucleoside triphosphate tripolyhydrolase, EC 3.1.5.1
   DGTP + H2O → Deoxyguanosine + Inorganic triphosphate  (cytosol)
   Genes: WP_038999243.1

79. Ribonucleoside-diphosphate reductase (UDP), EC 1.17.4.1
   Reduced thioredoxin + UDP → DUDP + H2O + Oxidized thioredoxin  (cytosol)
   Genes: WP_038998114.1 or (WP_038993884.1 and WP_038993885.1)

80. Ribonucleoside triphosphate reductase  ATP, EC 1.17.4.2
   ATP + Reduced thioredoxin → DATP + H2O + Oxidized thioredoxin  (cytosol)
   Genes: WP_038995536.1

81. Ribonucleoside triphosphate reductase  GTP, EC 1.17.4.2
   GTP + Reduced thioredoxin → DGTP + H2O + Oxidized thioredoxin  (cytosol)
   Genes: WP_038995536.1

Genes: WP_038997327.1, WP_038996772.1, WP_038995663.1, WP_038998083.1, WP_038994507.1, WP_038996833.1, WP_038997473.1, WP_038998207.1, WP_038996275.1, WP_052251624.1, WP_038998439.1, WP_038995927.1, WP_038996860.1, WP_038999307.1, WP_038994044.1, WP_038998435.1, WP_028943496.1, WP_038998022.1, WP_038994615.1, WP_038995462.1, WP_038995754.1, WP_038996383.1, WP_038996787.1, WP_038997734.1, WP_038997957.1, WP_038998396.1, WP_038998428.1, WP_038998876.1, WP_038998931.1, WP_038999017.1, WP_038999716.1, WP_038999737.1, WP_052251533.1, WP_038994161.1, WP_038995355.1, WP_038998032.1, WP_038996289.1, WP_010225758.1, WP_038994574.1, WP_007964426.1, WP_038994506.1, WP_095163182.1, WP_038998070.1, WP_038996716.1, WP_038997456.1, WP_038993911.1, WP_038998883.1, WP_038997654.1, WP_038999243.1, WP_038996614.1, WP_038997471.1, WP_038997772.1, WP_038998114.1, WP_038993884.1, WP_038993885.1, WP_038995536.1, WP_038994214.1, WP_038997694.1, WP_038614006.1, WP_038997157.1, WP_038997541.1, WP_038994963.1, WP_010225834.1